One subsystem of Psychrobacter_sp_S18_bc14_testmultiplegenomes (TheMEMOLab/SalmonMicrobialGenomeAtlas_SMGA), a genome-scale metabolic model of an organism or community that the file does not name: 9 reactions and 13 genes.
The model file names no subsystems; reactions are grouped by the subsystem or pathway that their identifiers have in BiGG, VMH, KEGG or MetaCyc, so a group may be only a fragment of its pathway.

1. Pyridoxamine 5 phosphate oxygen oxidoreductase deaminating, EC 1.4.3.5
   H2O + O2 + Pyridoxamine 5'-phosphate -> Hydrogen peroxide + Ammonium + Pyridoxal 5'-phosphate  (cytosol)
   Genes: Psychrobacter_sp._S18_bc14__testmultiplegenomes.RAST.CDS.345

2. Pyridoxine NADP plus 4 oxidoreductase, EC 1.1.1.65
   Nicotinamide adenine dinucleotide phosphate + Pyridoxine <-> H+ + Nicotinamide adenine dinucleotide phosphate - reduced + Pyridoxal  (cytosol)
   Genes: Psychrobacter_sp._S18_bc14__testmultiplegenomes.RAST.CDS.937 or Psychrobacter_sp._S18_bc14__testmultiplegenomes.RAST.CDS.938

3. ATP pyridoxal 5 phosphotransferase, EC 2.7.1.35
   ATP + Pyridoxal -> H+ + ADP + Pyridoxal 5'-phosphate  (cytosol)
   Genes: unknown gene

4. 4 phospho D erythronate NAD plus 2 oxidoreductase, EC 1.1.1.290
   Nicotinamide adenine dinucleotide + 4-Phospho-D-erythronate <-> H+ + Nicotinamide adenine dinucleotide - reduced + 2-Oxo-3-hydroxy-4-phosphobutanoate  (cytosol)
   Genes: Psychrobacter_sp._S18_bc14__testmultiplegenomes.RAST.CDS.2805 or Psychrobacter_sp._S18_bc14__testmultiplegenomes.RAST.CDS.2804

5. O Phospho 4 hydroxy L threonine 2 oxoglutarate aminotransferase, EC 2.6.1.52
   2-Oxoglutarate + O-Phospho-4-hydroxy-L-threonine <-> L-Glutamate + 2-Oxo-3-hydroxy-4-phosphobutanoate  (cytosol)
   Genes: Psychrobacter_sp._S18_bc14__testmultiplegenomes.RAST.CDS.497 or Psychrobacter_sp._S18_bc14__testmultiplegenomes.RAST.CDS.496 or Psychrobacter_sp._S18_bc14__testmultiplegenomes.RAST.CDS.495

6. O Phospho 4 hydroxy L threonine phospho lyase adding water, EC 4.2.3.1
   H2O + O-Phospho-4-hydroxy-L-threonine -> Phosphate + 4-Hydroxy-L-threonine  (cytosol)
   Genes: Psychrobacter_sp._S18_bc14__testmultiplegenomes.RAST.CDS.2306 or Psychrobacter_sp._S18_bc14__testmultiplegenomes.RAST.CDS.2307

7. NAD dependent threonine 4 phosphate dehydrogenase, EC 1.1.1.262
   Nicotinamide adenine dinucleotide + O-Phospho-4-hydroxy-L-threonine <-> H+ + Nicotinamide adenine dinucleotide - reduced + amopbut_L  (cytosol)
   Genes: Psychrobacter_sp._S18_bc14__testmultiplegenomes.RAST.CDS.455 or Psychrobacter_sp._S18_bc14__testmultiplegenomes.RAST.CDS.454

8. pyridoxine 5 phosphate synthase, EC 2.6.99.2
   1-deoxy-D-xylulose 5-phosphate + 3a2opp -> 2 H2O + H+ + Phosphate + Pyridoxine 5'-phosphate  (cytosol)
   Genes: Psychrobacter_sp._S18_bc14__testmultiplegenomes.RAST.CDS.2686

9. Pyridoxine 5 phosphate oxygen oxidoreductase, EC 1.4.3.5
   O2 + Pyridoxine 5'-phosphate -> Hydrogen peroxide + Pyridoxal 5'-phosphate  (cytosol)
   Genes: Psychrobacter_sp._S18_bc14__testmultiplegenomes.RAST.CDS.345

Genes: Psychrobacter_sp._S18_bc14__testmultiplegenomes.RAST.CDS.345, Psychrobacter_sp._S18_bc14__testmultiplegenomes.RAST.CDS.937, Psychrobacter_sp._S18_bc14__testmultiplegenomes.RAST.CDS.938, Psychrobacter_sp._S18_bc14__testmultiplegenomes.RAST.CDS.2805, Psychrobacter_sp._S18_bc14__testmultiplegenomes.RAST.CDS.2804, Psychrobacter_sp._S18_bc14__testmultiplegenomes.RAST.CDS.497, Psychrobacter_sp._S18_bc14__testmultiplegenomes.RAST.CDS.496, Psychrobacter_sp._S18_bc14__testmultiplegenomes.RAST.CDS.495, Psychrobacter_sp._S18_bc14__testmultiplegenomes.RAST.CDS.2306, Psychrobacter_sp._S18_bc14__testmultiplegenomes.RAST.CDS.2307, Psychrobacter_sp._S18_bc14__testmultiplegenomes.RAST.CDS.455, Psychrobacter_sp._S18_bc14__testmultiplegenomes.RAST.CDS.454, Psychrobacter_sp._S18_bc14__testmultiplegenomes.RAST.CDS.2686

Subsystem: Vitamin B6 metabolism